KBase model GCF_000189775.2: Transport
Organism: Thermoanaerobacterium xylanolyticum LX-11
48 reactions and 27 genes.
The model file names no subsystems; reactions are grouped by the subsystem or pathway that their identifiers have in BiGG, VMH, KEGG or MetaCyc, so a group may be only a fragment of its pathway.

1. L-methionine R-oxide transport via ABC system
   H2O [cytosol] + ATP [cytosol] + L-methionine R-oxide [extracellular space] => ADP [cytosol] + Phosphate [cytosol] + H+ [cytosol] + L-methionine R-oxide [cytosol]
   Genes: THEXY_RS03715 and THEXY_RS03720

2. Lead (Pb+2) ABC transporter
   H2O [cytosol] + ATP [cytosol] + Pb [cytosol] => ADP [cytosol] + Phosphate [cytosol] + H+ [cytosol] + Pb [extracellular space]
   Genes: THEXY_RS03170 and THEXY_RS02945

3. oligopeptide-transporting ATPase, EC 3.6.3.23, 3.A.1.5.-
   H2O [cytosol] + ATP [cytosol] + L-alanylglycine [extracellular space] => ADP [cytosol] + Phosphate [cytosol] + H+ [cytosol] + L-alanylglycine [cytosol]
   Genes: THEXY_RS03810 or THEXY_RS03800 or THEXY_RS03805 or (THEXY_RS03790 and THEXY_RS03785)

4. Dipeptide transport via ABC system (ala-thr), EC 3.A.1.5.-
   H2O [cytosol] + ATP [cytosol] + ala-L-Thr-L [extracellular space] => ADP [cytosol] + Phosphate [cytosol] + H+ [cytosol] + ala-L-Thr-L [cytosol]
   Genes: THEXY_RS03810 or THEXY_RS03800 or THEXY_RS03805 or (THEXY_RS03790 and THEXY_RS03785)

5. phosphate ABC transporter permease protein
   PPi [cytosol] + H+ [cytosol] => PPi [extracellular space] + H+ [extracellular space]
   Genes: THEXY_RS10155

6. Dipeptide transport via ABC system (ala-glu), EC 3.A.1.5.-
   H2O [cytosol] + ATP [cytosol] + ala-L-glu-L [extracellular space] => ADP [cytosol] + Phosphate [cytosol] + H+ [cytosol] + ala-L-glu-L [cytosol]
   Genes: THEXY_RS03810 or THEXY_RS03800 or THEXY_RS03805 or (THEXY_RS03790 and THEXY_RS03785)

7. salicin transport via PEP:Pyr PTS
   Phosphoenolpyruvate [cytosol] + Salicin [extracellular space] <=> Pyruvate [cytosol] + Salicin-6P [cytosol]
   Genes: THEXY_RS04990 and THEXY_RS01540

8. oligopeptide-transporting ATPase, EC 3.6.3.23, 3.A.1.5.-
   H2O [cytosol] + ATP [cytosol] + Cys-Gly [extracellular space] => ADP [cytosol] + Phosphate [cytosol] + H+ [cytosol] + Cys-Gly [cytosol]
   Genes: THEXY_RS03810 or THEXY_RS03800 or THEXY_RS03805 or (THEXY_RS03790 and THEXY_RS03785)

9. Ammonia transport via diffusion
   NH3 [extracellular space] <=> NH3 [cytosol]
   Genes: THEXY_RS05210 and THEXY_RS05220

10. hexanesulfonate transport via ABC system
   H2O [cytosol] + ATP [cytosol] + hexanesulfonate [extracellular space] => ADP [cytosol] + Phosphate [cytosol] + H+ [cytosol] + hexanesulfonate [cytosol]
   Genes: THEXY_RS02785

11. oligopeptide-transporting ATPase, EC 3.6.3.23, 3.A.1.5.-
   H2O [cytosol] + ATP [cytosol] + Gly-Met [extracellular space] => ADP [cytosol] + Phosphate [cytosol] + H+ [cytosol] + Gly-Met [cytosol]
   Genes: THEXY_RS03810 or THEXY_RS03800 or THEXY_RS03805 or (THEXY_RS03790 and THEXY_RS03785)

12. oligopeptide-transporting ATPase, EC 3.6.3.23, 3.A.1.5.-
   H2O [cytosol] + ATP [cytosol] + ala-L-asp-L [extracellular space] => ADP [cytosol] + Phosphate [cytosol] + H+ [cytosol] + ala-L-asp-L [cytosol]
   Genes: THEXY_RS03810 or THEXY_RS03800 or THEXY_RS03805 or (THEXY_RS03790 and THEXY_RS03785)

13. Gly-Phe ABC transporters, EC 3.A.1.5.-
   H2O [cytosol] + ATP [cytosol] + Gly-Phe [extracellular space] => ADP [cytosol] + Phosphate [cytosol] + H+ [cytosol] + Gly-Phe [cytosol]
   Genes: THEXY_RS03810 or THEXY_RS03800 or THEXY_RS03805 or (THEXY_RS03790 and THEXY_RS03785)

14. Gly-Cys ABC transporters, EC 3.A.1.5.-
   H2O [cytosol] + ATP [cytosol] + Gly-Cys [extracellular space] => ADP [cytosol] + Phosphate [cytosol] + H+ [cytosol] + Gly-Cys [cytosol]
   Genes: THEXY_RS03810 or THEXY_RS03800 or THEXY_RS03805 or (THEXY_RS03790 and THEXY_RS03785)

15. oligopeptide-transporting ATPase, EC 3.6.3.23, 3.A.1.5.-
   H2O [cytosol] + ATP [cytosol] + Gly-Gln [extracellular space] => ADP [cytosol] + Phosphate [cytosol] + H+ [cytosol] + Gly-Gln [cytosol]
   Genes: THEXY_RS03810 or THEXY_RS03800 or THEXY_RS03805 or (THEXY_RS03790 and THEXY_RS03785)

16. riboflavin transport in via proton symport
   H+ [extracellular space] + Riboflavin [extracellular space] <=> H+ [cytosol] + Riboflavin [cytosol]
   Genes: THEXY_RS03465

17. ATP phosphohydrolase (vitamin B12-importing), EC 3.6.3.33
   H2O [cytosol] + ATP [cytosol] + Vitamin B12r [extracellular space] => ADP [cytosol] + Phosphate [cytosol] + H+ [cytosol] + Vitamin B12r [cytosol]
   Genes: THEXY_RS09975 and THEXY_RS09985

18. Mg2+-importing ATPase, EC 3.6.3.2, 7.2.2.m
   H2O [cytosol] + ATP [cytosol] + Mg [extracellular space] => ADP [cytosol] + Phosphate [cytosol] + H+ [cytosol] + Mg [cytosol]

19. monosaccharide-transporting ATPase, EC 3.6.3.17
   H2O [cytosol] + ATP [cytosol] + Thyminose [extracellular space] => ADP [cytosol] + Phosphate [cytosol] + H+ [cytosol] + Thyminose [cytosol]
   Genes: THEXY_RS02895 and THEXY_RS02890 and THEXY_RS02900

20. Inorganic phosphate transporter, EC 2.A.20.-.-
   Phosphate [cytosol] + H+ [cytosol] => Phosphate [extracellular space] + H+ [extracellular space]
   Genes: THEXY_RS10155

21. ZN2t4
   Zn2+ [cytosol] + H+ [extracellular space] + K+ [extracellular space] <=> Zn2+ [extracellular space] + H+ [cytosol] + K+ [cytosol]
   Genes: THEXY_RS02505

22. L-tryptophan transport in via proton symport, EC 2.A.3.1.-
   L-Tryptophan [extracellular space] + H+ [extracellular space] <=> L-Tryptophan [cytosol] + H+ [cytosol]
   Genes: THEXY_RS10275

23. Gly-Try ABC transporters, EC 3.A.1.5.-
   H2O [cytosol] + ATP [cytosol] + Gly-Tyr [extracellular space] => ADP [cytosol] + Phosphate [cytosol] + H+ [cytosol] + Gly-Tyr [cytosol]
   Genes: THEXY_RS03810 or THEXY_RS03800 or THEXY_RS03805 or (THEXY_RS03790 and THEXY_RS03785)

24. L-methionine S-oxide transport via ABC system
   H2O [cytosol] + ATP [cytosol] + L-Methionine S-oxide [extracellular space] => ADP [cytosol] + Phosphate [cytosol] + H+ [cytosol] + L-Methionine S-oxide [cytosol]
   Genes: THEXY_RS03720 and THEXY_RS03715

25. chlorideion transport out via diffusion
   Cl- [cytosol] <=> Cl- [extracellular space]
   Genes: THEXY_RS11460

26. oligopeptide-transporting ATPase, EC 3.6.3.23, 3.A.1.5.-
   H2O [cytosol] + ATP [cytosol] + Ala-Leu [extracellular space] => ADP [cytosol] + Phosphate [cytosol] + H+ [cytosol] + Ala-Leu [cytosol]
   Genes: THEXY_RS03810 or THEXY_RS03800 or THEXY_RS03805 or (THEXY_RS03790 and THEXY_RS03785)

27. cadminum transport out via antiport
   H+ [extracellular space] + K+ [extracellular space] + Cd2+ [cytosol] <=> H+ [cytosol] + K+ [cytosol] + Cd2+ [extracellular space]
   Genes: THEXY_RS02505

28. cysteate transport via ABC system
   H2O [cytosol] + ATP [cytosol] + L-Cysteate [extracellular space] => ADP [cytosol] + Phosphate [cytosol] + H+ [cytosol] + L-Cysteate [cytosol]
   Genes: THEXY_RS02785

29. oligopeptide-transporting ATPase, EC 3.6.3.23
   H2O [cytosol] + ATP [cytosol] + gly-asp-L [extracellular space] => ADP [cytosol] + Phosphate [cytosol] + H+ [cytosol] + gly-asp-L [cytosol]
   Genes: THEXY_RS03810 or THEXY_RS03800 or THEXY_RS03805 or (THEXY_RS03790 and THEXY_RS03785)

30. MOPS transport via ABC system
   H2O [cytosol] + ATP [cytosol] + MOPS [extracellular space] => ADP [cytosol] + Phosphate [cytosol] + H+ [cytosol] + MOPS [cytosol]
   Genes: THEXY_RS02785

31. Hypoxanthine ion-coupled transport
   H+ [extracellular space] + HYXN [extracellular space] <=> H+ [cytosol] + HYXN [cytosol]
   Genes: THEXY_RS03650

32. Dipeptide transport via ABC system (gly-pro-L), EC 3.A.1.5.-
   H2O [cytosol] + ATP [cytosol] + gly-pro-L [extracellular space] => ADP [cytosol] + Phosphate [cytosol] + H+ [cytosol] + gly-pro-L [cytosol]
   Genes: THEXY_RS03810 or THEXY_RS03800 or THEXY_RS03805 or (THEXY_RS03790 and THEXY_RS03785)

33. D-ribose transport out via ABC system, EC 3.A.1.2.-
   H2O [cytosol] + ATP [cytosol] + D-Ribose [cytosol] => ADP [cytosol] + Phosphate [cytosol] + H+ [cytosol] + D-Ribose [extracellular space]
   Genes: THEXY_RS02895 and THEXY_RS02890 and THEXY_RS02900

34. Gly-Leu ABC transporters, EC 3.A.1.5.-
   H2O [cytosol] + ATP [cytosol] + Gly-Leu [extracellular space] => ADP [cytosol] + Phosphate [cytosol] + H+ [cytosol] + Gly-Leu [cytosol]
   Genes: THEXY_RS03810 or THEXY_RS03800 or THEXY_RS03805 or (THEXY_RS03790 and THEXY_RS03785)

35. Biotin ABC transporter
   H2O [cytosol] + ATP [cytosol] + BIOT [extracellular space] => ADP [cytosol] + Phosphate [cytosol] + H+ [cytosol] + BIOT [cytosol]
   Genes: THEXY_RS08585

36. O2 transport via diffusion
   O2 [extracellular space] <=> O2 [cytosol]

37. Vitamin ABC transport
   H2O [cytosol] + ATP [cytosol] + Vitamin B12 [extracellular space] => ADP [cytosol] + Phosphate [cytosol] + H+ [cytosol] + Vitamin B12 [cytosol]
   Genes: THEXY_RS09975 and THEXY_RS09985

38. Dipeptide transport via ABC system (gly-glu)
   H2O [cytosol] + ATP [cytosol] + gly-glu-L [extracellular space] => ADP [cytosol] + Phosphate [cytosol] + H+ [cytosol] + gly-glu-L [cytosol]
   Genes: THEXY_RS03810 or THEXY_RS03800 or THEXY_RS03805 or (THEXY_RS03790 and THEXY_RS03785)

39. oligopeptide-transporting ATPase, EC 3.6.3.23, 3.A.1.5.-
   H2O [cytosol] + ATP [cytosol] + Ala-Gln [extracellular space] => ADP [cytosol] + Phosphate [cytosol] + H+ [cytosol] + Ala-Gln [cytosol]
   Genes: THEXY_RS03810 or THEXY_RS03800 or THEXY_RS03805 or (THEXY_RS03790 and THEXY_RS03785)

40. Uracil permease, EC 2.A.40.-.-
   H+ [extracellular space] + Uracil [extracellular space] <=> H+ [cytosol] + Uracil [cytosol]
   Genes: THEXY_RS01265

41. Dipeptide transport via ABC system (met-ala), EC 3.A.1.5.-
   H2O [cytosol] + ATP [cytosol] + met-L-ala-L [extracellular space] => ADP [cytosol] + Phosphate [cytosol] + H+ [cytosol] + met-L-ala-L [cytosol]
   Genes: THEXY_RS03810 or THEXY_RS03800 or THEXY_RS03805 or (THEXY_RS03790 and THEXY_RS03785)

42. Dipeptide transport via ABC system (gly-asn), EC 3.A.1.5.-
   H2O [cytosol] + ATP [cytosol] + gly-asn-L [extracellular space] => ADP [cytosol] + Phosphate [cytosol] + H+ [cytosol] + gly-asn-L [cytosol]
   Genes: THEXY_RS03810 or THEXY_RS03800 or THEXY_RS03805 or (THEXY_RS03790 and THEXY_RS03785)

43. oligopeptide-transporting ATPase, EC 3.6.3.23, 3.A.1.5.-
   H2O [cytosol] + ATP [cytosol] + Ala-His [extracellular space] => ADP [cytosol] + Phosphate [cytosol] + H+ [cytosol] + Ala-His [cytosol]
   Genes: THEXY_RS03810 or THEXY_RS03800 or THEXY_RS03805 or (THEXY_RS03790 and THEXY_RS03785)

44. CO2 transporter via diffusion
   CO2 [extracellular space] <=> CO2 [cytosol]

45. cobalt transport in/out via permease (no H+)
   Co2+ [extracellular space] => Co2+ [cytosol]

46. sulfate transport in via proton symport, EC 2.A.53.-.-
   Sulfate [extracellular space] + H+ [extracellular space] => Sulfate [cytosol] + H+ [cytosol]

47. Copper transport via ABC system
   H2O [cytosol] + ATP [cytosol] + Cu2+ [extracellular space] => ADP [cytosol] + Phosphate [cytosol] + Cu2+ [cytosol] + H+ [cytosol]
   Genes: THEXY_RS03170 and THEXY_RS02945

48. Copper-transporting ATPase, EC 3.6.3.-, 3.6.3.4, 3.A.3.-.-
   H2O [cytosol] + ATP [cytosol] + Cu2+ [cytosol] => ADP [cytosol] + Phosphate [cytosol] + Cu2+ [extracellular space] + H+ [cytosol]
   Genes: THEXY_RS03170 and THEXY_RS02945